A KEGG organism pathway
Organism: Aeromonas salmonicida O23A (Prokaryotes > Bacteria > other Gammaproteobacteria > Aeromonas) (part 3 of 9)
Projected from a reference pathway through KEGG orthologs, so not all of it need apply to this organism.

[Reaction sequence 16]
7. 2-Methoxy-6-all-trans-polyprenyl-1,4-benzoquinol <=> 5-Methoxy-2-methyl-3-(all-trans-polyprenyl)benzene-1,4-diol. S-Adenosyl-L-methionine + 2-Methoxy-6-all-trans-polyprenyl-1,4-benzoquinol <=> S-Adenosyl-L-homocysteine + 5-Methoxy-2-methyl-3-(all-trans-polyprenyl)benzene-1,4-diol (R09737, EC 2.1.1.201). Catalysed by demethylmenaquinone methyltransferase / 2-methoxy-6-polyprenyl-1,4-benzoquinol methylase: O23A_p3690.
8. 5-Methoxy-2-methyl-3-(all-trans-polyprenyl)benzene-1,4-diol <=> 3-Demethylubiquinol. 5-Methoxy-2-methyl-3-(all-trans-polyprenyl)benzene-1,4-diol + Reduced acceptor + Oxygen <=> 3-Demethylubiquinol + Acceptor + H2O (R12067, EC 1.14.99.60). Catalysed by 3-demethoxyubiquinol 3-hydroxylase: O23A_p0245.
9. 3-Demethylubiquinol <=> Ubiquinol. S-Adenosyl-L-methionine + 3-Demethylubiquinol <=> S-Adenosyl-L-homocysteine + Ubiquinol (R12657, EC 2.1.1.64). Catalysed by 2-polyprenyl-6-hydroxyphenyl methylase / 3-demethylubiquinone-9 3-methyltransferase: O23A_p1342.

[Reaction sequence 17 (genes listed for only part of it)]
1. Sulfur-carrier protein <=> Adenylyl-[sulfur-carrier protein]. Sulfur-carrier protein + ATP <=> Adenylyl-[sulfur-carrier protein] + Diphosphate (R07459, EC 2.7.7.73). Catalysed by sulfur carrier protein ThiS adenylyltransferase: O23A_p4100.
2. Adenylyl-[sulfur-carrier protein] <=> Thiocarboxy-[sulfur-carrier protein]. [Enzyme]-S-sulfanylcysteine + Adenylyl-[sulfur-carrier protein] + Reduced acceptor <=> AMP + Thiocarboxy-[sulfur-carrier protein] + [Enzyme]-cysteine + Acceptor (R07461, EC 2.8.1.4). Catalysed by tRNA uracil 4-sulfurtransferase: O23A_p1863.
3. New starting compound: L-Tyrosine <=> Iminoglycine. L-Tyrosine + S-Adenosyl-L-methionine + Reduced acceptor <=> Iminoglycine + 4-Cresol + 5'-Deoxyadenosine + L-Methionine + Acceptor (R10246, EC 4.1.99.19). Catalysed by 2-iminoacetate synthase: O23A_p4103.
4. 1-Deoxy-D-xylulose 5-phosphate + Iminoglycine + Thiocarboxy-[sulfur-carrier protein] <=> 2-[(2R,5Z)-2-Carboxy-4-methylthiazol-5(2H)-ylidene]ethyl phosphate. 1-Deoxy-D-xylulose 5-phosphate + Iminoglycine + Thiocarboxy-[sulfur-carrier protein] <=> 2-[(2R,5Z)-2-Carboxy-4-methylthiazol-5(2H)-ylidene]ethyl phosphate + Sulfur-carrier protein + 2 H2O (R10247, EC 2.8.1.10). Catalysed by thiazole synthase: O23A_p4102.
5. 2-[(2R,5Z)-2-Carboxy-4-methylthiazol-5(2H)-ylidene]ethyl phosphate <=> 2-(2-Carboxy-4-methylthiazol-5-yl)ethyl phosphate. Reaction R09977. No gene is listed for this step.
6. New starting compound: Aminoimidazole ribotide <=> 4-Amino-2-methyl-5-(phosphooxymethyl)pyrimidine. Aminoimidazole ribotide + S-Adenosyl-L-methionine <=> 4-Amino-2-methyl-5-(phosphooxymethyl)pyrimidine + 5'-Deoxyadenosine + L-Methionine + Formate + CO (R03472, EC 4.1.99.17). Catalysed by phosphomethylpyrimidine synthase: O23A_p4098.
7. 4-Amino-2-methyl-5-(phosphooxymethyl)pyrimidine <=> 4-Amino-5-hydroxymethyl-2-methylpyrimidine diphosphate. ATP + 4-Amino-2-methyl-5-(phosphooxymethyl)pyrimidine <=> ADP + 4-Amino-5-hydroxymethyl-2-methylpyrimidine diphosphate (R04509, EC 2.7.4.7). Catalysed by hydroxymethylpyrimidine kinase / phosphomethylpyrimidine kinase / thiamine-phosphate diphosphorylase: O23A_p4099.
8. 4-Amino-5-hydroxymethyl-2-methylpyrimidine diphosphate + 2-(2-Carboxy-4-methylthiazol-5-yl)ethyl phosphate <=> Thiamin monophosphate. 4-Amino-5-hydroxymethyl-2-methylpyrimidine diphosphate + 2-(2-Carboxy-4-methylthiazol-5-yl)ethyl phosphate <=> Thiamin monophosphate + Diphosphate + CO2 (R10712, EC 2.5.1.3). Catalysed by hydroxymethylpyrimidine kinase / phosphomethylpyrimidine kinase / thiamine-phosphate diphosphorylase: O23A_p4099.
9. Thiamin monophosphate <=> Thiamin diphosphate. ATP + Thiamin monophosphate <=> ADP + Thiamin diphosphate (R00617, EC 2.7.4.16). Catalysed by thiamine-monophosphate kinase: O23A_p0159.

[Reaction sequence 18]
1. ADP <=> dADP. dADP + Thioredoxin disulfide + H2O <=> Thioredoxin + ADP (R02017, EC 1.17.4.1). Catalysed by ribonucleoside-diphosphate reductase alpha chain: O23A_p1339, O23A_p2795; ribonucleoside-diphosphate reductase beta chain: O23A_p1338.
2. dADP <=> dATP. ATP + dADP <=> ADP + dATP (R01137, EC 2.7.4.6). Catalysed by nucleoside-diphosphate kinase: O23A_p1802.
3. New starting compound: GDP <=> dGDP. dGDP + Thioredoxin disulfide + H2O <=> GDP + Thioredoxin (R02019, EC 1.17.4.1). Catalysed by ribonucleoside-diphosphate reductase alpha chain: O23A_p1339, O23A_p2795; ribonucleoside-diphosphate reductase beta chain: O23A_p1338.
4. dGDP <=> dGTP. ATP + dGDP <=> ADP + dGTP (R01857, EC 2.7.4.6). Catalysed by nucleoside-diphosphate kinase: O23A_p1802.
5. New starting compound: CDP <=> dCDP. dCDP + Thioredoxin disulfide + H2O <=> Thioredoxin + CDP (R02024, EC 1.17.4.1). Catalysed by ribonucleoside-diphosphate reductase alpha chain: O23A_p1339, O23A_p2795; ribonucleoside-diphosphate reductase beta chain: O23A_p1338.
6. dCDP <=> dCTP. ATP + dCDP <=> ADP + dCTP (R02326, EC 2.7.4.6). Catalysed by nucleoside-diphosphate kinase: O23A_p1802.
7. New starting compound: UDP <=> dUDP. dUDP + Thioredoxin disulfide + H2O <=> Thioredoxin + UDP (R02018, EC 1.17.4.1). Catalysed by ribonucleoside-diphosphate reductase alpha chain: O23A_p1339, O23A_p2795; ribonucleoside-diphosphate reductase beta chain: O23A_p1338.
8. dUDP <=> dUTP. ATP + dUDP <=> ADP + dUTP (R02331, EC 2.7.4.6). Catalysed by nucleoside-diphosphate kinase: O23A_p1802.

[Reaction sequence 19]
1. Oxaloacetate <=> Phosphoenolpyruvate. ATP + Oxaloacetate <=> ADP + Phosphoenolpyruvate + CO2 (R00341, EC 4.1.1.49). Catalysed by phosphoenolpyruvate carboxykinase (ATP): O23A_p4232.
2. Phosphoenolpyruvate <=> 2-Phospho-D-glycerate. Reaction R00658 (O23A_p4476), as in step 9 of reaction sequence 7.
3. 2-Phospho-D-glycerate <=> 3-Phospho-D-glycerate. Reaction R01518 (O23A_p3410), as in step 8 of reaction sequence 7.
4. 3-Phospho-D-glycerate <=> 3-Phospho-D-glyceroyl phosphate. Reaction R01512 (O23A_p4445), as in step 7 of reaction sequence 7.
5. 3-Phospho-D-glyceroyl phosphate <=> D-Glyceraldehyde 3-phosphate. Reaction R01061 (O23A_p0123, O23A_p2842), as in step 6 of reaction sequence 7.
6. D-Glyceraldehyde 3-phosphate <=> Glycerone phosphate. Reaction R01015 (O23A_p0180, O23A_p1527), as in step 5 of reaction sequence 7.
7. Glycerone phosphate + D-Glyceraldehyde 3-phosphate <=> D-Fructose 1,6-bisphosphate. Reaction R01068 (O23A_p4446), as in step 4 of reaction sequence 7.
8. D-Fructose 1,6-bisphosphate <=> D-Fructose 6-phosphate. D-Fructose 1,6-bisphosphate + H2O <=> D-Fructose 6-phosphate + Orthophosphate (R00762, EC 3.1.3.11). Catalysed by fructose-1,6-bisphosphatase II: O23A_p4125; fructose-1,6-bisphosphatase I: O23A_p1170.

[Reaction sequence 20]
1. L-Glutamyl-tRNA(Glu) <=> (S)-4-Amino-5-oxopentanoate. Reaction R04109 (O23A_p0331), as in step 2 of reaction sequence 8.
2. (S)-4-Amino-5-oxopentanoate <=> 5-Aminolevulinate. Reaction R02272 (O23A_p2801), as in step 3 of reaction sequence 8.
3. 5-Aminolevulinate <=> Porphobilinogen. Reaction R00036 (O23A_p3697), as in step 4 of reaction sequence 8.
4. Porphobilinogen <=> Hydroxymethylbilane. Reaction R00084 (O23A_p4130), as in step 5 of reaction sequence 8.
5. Hydroxymethylbilane <=> Uroporphyrinogen III. Reaction R03165 (O23A_p4129), as in step 6 of reaction sequence 8.
6. Uroporphyrinogen III <=> Precorrin 2. 2 S-Adenosyl-L-methionine + Uroporphyrinogen III <=> 2 S-Adenosyl-L-homocysteine + Precorrin 2 (R03194, EC 2.1.1.107). Catalysed by uroporphyrin-III C-methyltransferase / precorrin-2 dehydrogenase / sirohydrochlorin ferrochelatase: O23A_p3894, O23A_p4424; uroporphyrin-III C-methyltransferase: O23A_p0068; uroporphyrin-III C-methyltransferase: O23A_p4128.
7. Precorrin 2 <=> Sirohydrochlorin. Precorrin 2 + NAD+ <=> Sirohydrochlorin + NADH + H+ (R03947, EC 1.3.1.76). Catalysed by uroporphyrin-III C-methyltransferase / precorrin-2 dehydrogenase / sirohydrochlorin ferrochelatase: O23A_p3894, O23A_p4424.
8. Sirohydrochlorin <=> Siroheme. Siroheme + 2 H+ <=> Fe2+ + Sirohydrochlorin (R02864, EC 4.99.1.4). Catalysed by uroporphyrin-III C-methyltransferase / precorrin-2 dehydrogenase / sirohydrochlorin ferrochelatase: O23A_p3894, O23A_p4424.

[Reaction sequence 21]
1. Chorismate <=> 4-Hydroxybenzoate. Reaction R01302 (O23A_p3520), as in step 1 of reaction sequence 16.
2. 4-Hydroxybenzoate + all-trans-Polyprenyl diphosphate <=> 4-Hydroxy-3-polyprenylbenzoate. Reaction R05000 (O23A_p3519), as in step 2 of reaction sequence 16.
3. 4-Hydroxy-3-polyprenylbenzoate <=> 2-Polyprenylphenol. Reaction R04985 (O23A_p3708, O23A_p2828), as in step 3 of reaction sequence 16.
4. 2-Polyprenylphenol <=> 2-Polyprenyl-6-hydroxyphenol. 2-Polyprenylphenol + Prephenate + Acceptor <=> 2-Polyprenyl-6-hydroxyphenol + Phenylpyruvate + CO2 + Reduced acceptor (R13439, EC 1.97.1.15). Catalysed by 2-(all-trans-polyprenyl)phenol 6-hydroxylase (prephenate) UbiU: O23A_p1815; 2-(all-trans-polyprenyl)phenol 6-hydroxylase (prephenate) UbiV: O23A_p1816.
5. 2-Polyprenyl-6-hydroxyphenol <=> 2-Polyprenyl-6-methoxyphenol. Reaction R08769 (O23A_p1342), as in step 5 of reaction sequence 16.
6. 2-Polyprenyl-6-methoxyphenol <=> 2-Methoxy-6-all-trans-polyprenyl-1,4-benzoquinol. 2-Polyprenyl-6-methoxyphenol + Prephenate + Acceptor <=> 2-Methoxy-6-all-trans-polyprenyl-1,4-benzoquinol + Phenylpyruvate + CO2 + Reduced acceptor (R13440, EC 1.97.1.15). Catalysed by 2-(all-trans-polyprenyl)phenol 6-hydroxylase (prephenate) UbiU: O23A_p1815; 2-(all-trans-polyprenyl)phenol 6-hydroxylase (prephenate) UbiV: O23A_p1816.
7. 2-Methoxy-6-all-trans-polyprenyl-1,4-benzoquinol <=> 5-Methoxy-2-methyl-3-(all-trans-polyprenyl)benzene-1,4-diol. Reaction R09737 (O23A_p3690), as in step 7 of reaction sequence 16.
8. 5-Methoxy-2-methyl-3-(all-trans-polyprenyl)benzene-1,4-diol <=> 3-Demethylubiquinol. 5-Methoxy-2-methyl-3-(all-trans-polyprenyl)benzene-1,4-diol + Prephenate + Acceptor <=> 3-Demethylubiquinol + Phenylpyruvate + CO2 + Reduced acceptor (R13441, EC 1.97.1.15). Catalysed by 2-(all-trans-polyprenyl)phenol 6-hydroxylase (prephenate) UbiU: O23A_p1815; 2-(all-trans-polyprenyl)phenol 6-hydroxylase (prephenate) UbiV: O23A_p1816.
9. 3-Demethylubiquinol <=> Ubiquinol. Reaction R12657 (O23A_p1342), as in step 9 of reaction sequence 16.

[Reaction sequence 22]
1. Phosphoenolpyruvate + D-Erythrose 4-phosphate <=> 2-Dehydro-3-deoxy-D-arabino-heptonate 7-phosphate. Phosphoenolpyruvate + D-Erythrose 4-phosphate + H2O <=> 2-Dehydro-3-deoxy-D-arabino-heptonate 7-phosphate + Orthophosphate (R01826, EC 2.5.1.54). Catalysed by 3-deoxy-7-phosphoheptulonate synthase: O23A_p0861, O23A_p1151, O23A_p1911, O23A_p2278.
2. 2-Dehydro-3-deoxy-D-arabino-heptonate 7-phosphate <=> 3-Dehydroquinate. 2-Dehydro-3-deoxy-D-arabino-heptonate 7-phosphate <=> 3-Dehydroquinate + Orthophosphate (R03083, EC 4.2.3.4). Catalysed by 3-dehydroquinate synthase: O23A_p0298.
3. 3-Dehydroquinate <=> 3-Dehydroshikimate. 3-Dehydroquinate <=> 3-Dehydroshikimate + H2O (R03084, EC 4.2.1.10). Catalysed by 3-dehydroquinate dehydratase II: O23A_p0139.
4. 3-Dehydroshikimate <=> Shikimate. Shikimate + NADP+ <=> 3-Dehydroshikimate + NADPH + H+ (R02413, EC 1.1.1.25). Catalysed by shikimate dehydrogenase: O23A_p3443.
5. Shikimate <=> Shikimate 3-phosphate. ATP + Shikimate <=> ADP + Shikimate 3-phosphate (R02412, EC 2.7.1.71). Catalysed by shikimate kinase: O23A_p0297.
6. Shikimate 3-phosphate <=> 5-O-(1-Carboxyvinyl)-3-phosphoshikimate. Phosphoenolpyruvate + Shikimate 3-phosphate <=> Orthophosphate + 5-O-(1-Carboxyvinyl)-3-phosphoshikimate (R03460, EC 2.5.1.19). Catalysed by 3-phosphoshikimate 1-carboxyvinyltransferase: O23A_p1150.
7. 5-O-(1-Carboxyvinyl)-3-phosphoshikimate <=> Chorismate. 5-O-(1-Carboxyvinyl)-3-phosphoshikimate <=> Chorismate + Orthophosphate (R01714, EC 4.2.3.5). Catalysed by chorismate synthase: O23A_p1324.

[Reaction sequence 23]
1. D-Erythrose 4-phosphate <=> 4-Phospho-D-erythronate. D-Erythrose 4-phosphate + NAD+ + H2O <=> 4-Phospho-D-erythronate + NADH + H+ (R01825, EC 1.2.1.72). Catalysed by D-erythrose 4-phosphate dehydrogenase: O23A_p4444.
2. 4-Phospho-D-erythronate <=> 2-Oxo-3-hydroxy-4-phosphobutanoate. 4-Phospho-D-erythronate + NAD+ <=> 2-Oxo-3-hydroxy-4-phosphobutanoate + NADH + H+ (R04210, EC 1.1.1.290). Catalysed by erythronate-4-phosphate dehydrogenase: O23A_p0919.
3. 2-Oxo-3-hydroxy-4-phosphobutanoate <=> O-Phospho-4-hydroxy-L-threonine. O-Phospho-4-hydroxy-L-threonine + 2-Oxoglutarate <=> 2-Oxo-3-hydroxy-4-phosphobutanoate + L-Glutamate (R05085, EC 2.6.1.52). Catalysed by phosphoserine aminotransferase: O23A_p1149.
4. O-Phospho-4-hydroxy-L-threonine <=> 2-Amino-3-oxo-4-phosphonooxybutyrate. O-Phospho-4-hydroxy-L-threonine + NAD+ <=> 2-Amino-3-oxo-4-phosphonooxybutyrate + NADH + H+ (R05681, EC 1.1.1.262). Catalysed by 4-hydroxythreonine-4-phosphate dehydrogenase: O23A_p2718.
5. 2-Amino-3-oxo-4-phosphonooxybutyrate <=> 3-Amino-2-oxopropyl phosphate. 2-Amino-3-oxo-4-phosphonooxybutyrate <=> 3-Amino-2-oxopropyl phosphate + CO2 (R07406, EC 1.1.1.262). Catalysed by 4-hydroxythreonine-4-phosphate dehydrogenase: O23A_p2718.
6. 3-Amino-2-oxopropyl phosphate <=> Pyridoxine phosphate. 3-Amino-2-oxopropyl phosphate + 1-Deoxy-D-xylulose 5-phosphate <=> Pyridoxine phosphate + Orthophosphate + 2 H2O (R05838, EC 2.6.99.2). Catalysed by pyridoxine 5-phosphate synthase: O23A_p4468.
7. Pyridoxine phosphate <=> Pyridoxal phosphate. Pyridoxine phosphate + Oxygen <=> Hydrogen peroxide + Pyridoxal phosphate (R00278, EC 1.4.3.5). Catalysed by pyridoxamine 5'-phosphate oxidase: O23A_p0599.

[Reaction sequence 24]
1. D-Fructose 6-phosphate <=> D-Glucosamine 6-phosphate. L-Glutamine + D-Fructose 6-phosphate <=> L-Glutamate + D-Glucosamine 6-phosphate (R00768, EC 2.6.1.16). Catalysed by glutamine---fructose-6-phosphate transaminase (isomerizing): O23A_p3679.
2. D-Glucosamine 6-phosphate <=> alpha-D-Glucosamine 1-phosphate. alpha-D-Glucosamine 1-phosphate <=> D-Glucosamine 6-phosphate (R02060, EC 5.4.2.10). Catalysed by phosphoglucosamine mutase: O23A_p0179.
3. alpha-D-Glucosamine 1-phosphate <=> N-Acetyl-alpha-D-glucosamine 1-phosphate. Acetyl-CoA + alpha-D-Glucosamine 1-phosphate <=> CoA + N-Acetyl-alpha-D-glucosamine 1-phosphate (R05332, EC 2.3.1.157). Catalysed by bifunctional UDP-N-acetylglucosamine pyrophosphorylase / glucosamine-1-phosphate N-acetyltransferase: O23A_p3673.
4. N-Acetyl-alpha-D-glucosamine 1-phosphate <=> UDP-N-acetyl-alpha-D-glucosamine. UTP + N-Acetyl-alpha-D-glucosamine 1-phosphate <=> Diphosphate + UDP-N-acetyl-alpha-D-glucosamine (R00416, EC 2.7.7.23). Catalysed by bifunctional UDP-N-acetylglucosamine pyrophosphorylase / glucosamine-1-phosphate N-acetyltransferase: O23A_p3673.
5. UDP-N-acetyl-alpha-D-glucosamine <=> UDP-N-acetyl-3-(1-carboxyvinyl)-D-glucosamine. Phosphoenolpyruvate + UDP-N-acetyl-alpha-D-glucosamine <=> UDP-N-acetyl-3-(1-carboxyvinyl)-D-glucosamine + Orthophosphate (R00660, EC 2.5.1.7). Catalysed by UDP-N-acetylglucosamine 1-carboxyvinyltransferase: O23A_p3287.
6. UDP-N-acetyl-3-(1-carboxyvinyl)-D-glucosamine <=> UDP-N-acetylmuramate. UDP-N-acetylmuramate + NAD+ <=> UDP-N-acetyl-3-(1-carboxyvinyl)-D-glucosamine + NADH + H+ (R03191, EC 1.3.1.98). Catalysed by UDP-N-acetylmuramate dehydrogenase: O23A_p3979. Alternatively: UDP-N-acetylmuramate + NADP+ <=> UDP-N-acetyl-3-(1-carboxyvinyl)-D-glucosamine + NADPH + H+ (R03192, EC 1.3.1.98). Catalysed by UDP-N-acetylmuramate dehydrogenase: O23A_p3979.

[Reaction sequence 25 (genes listed for only part of it)]
1. Oxaloacetate + Propanoyl-CoA <=> 2-Methylcitrate. 2-Methylcitrate + CoA <=> Propanoyl-CoA + Oxaloacetate + H2O (R00931, EC 2.3.3.5). Catalysed by 2-methylcitrate synthase: O23A_p1420.
2. 2-Methylcitrate <=> 2-Methyl-trans-aconitate. Reaction R11263. No gene is listed for this step.
3. 2-Methyl-trans-aconitate <=> (Z)-But-2-ene-1,2,3-tricarboxylate. Reaction R11264. No gene is listed for this step.
- Alternative to steps 2-3: 2-Methylcitrate <=> (Z)-But-2-ene-1,2,3-tricarboxylate. 2-Methylcitrate <=> (Z)-But-2-ene-1,2,3-tricarboxylate + H2O (R04424, EC 4.2.1.79). Catalysed by 2-methylcitrate dehydratase: O23A_p1419.
4. (Z)-But-2-ene-1,2,3-tricarboxylate <=> (2S,3R)-3-Hydroxybutane-1,2,3-tricarboxylate. (2S,3R)-3-Hydroxybutane-1,2,3-tricarboxylate <=> (Z)-But-2-ene-1,2,3-tricarboxylate + H2O (R04425, EC 4.2.1.99). Catalysed by aconitate hydratase 2 / 2-methylisocitrate dehydratase: O23A_p3205.
5. (2S,3R)-3-Hydroxybutane-1,2,3-tricarboxylate <=> Succinate. (2S,3R)-3-Hydroxybutane-1,2,3-tricarboxylate <=> Pyruvate + Succinate (R00409, EC 4.1.3.30). Catalysed by isocitrate/methylisocitrate lyase: O23A_p0728; methylisocitrate lyase: O23A_p1421.
6. Succinate <=> Fumarate. Reaction R02164 (O23A_p1644, O23A_p1643, O23A_p1646, O23A_p1645, O23A_p0276, O23A_p0275, O23A_p0274, O23A_p0273), as in step 8 of reaction sequence 4.
7. Fumarate <=> (S)-Malate. Reaction R01082 (O23A_p1577, O23A_p0193), as in step 9 of reaction sequence 4.
8. (S)-Malate <=> Oxaloacetate. Reaction R00342 (O23A_p2982), as in step 10 of reaction sequence 4.

[Reaction sequence 26]
1. Chorismate <=> Anthranilate. Chorismate + Ammonia <=> Anthranilate + Pyruvate + H2O (R00985, EC 4.1.3.27). Catalysed by anthranilate synthase component I: O23A_p0637; anthranilate synthase component II: O23A_p0636. Alternatively: Chorismate + L-Glutamine <=> Anthranilate + Pyruvate + L-Glutamate (R00986, EC 4.1.3.27). Catalysed by anthranilate synthase component I: O23A_p0637; anthranilate synthase component II: O23A_p0636.
2. Anthranilate <=> N-(5-Phospho-D-ribosyl)anthranilate. N-(5-Phospho-D-ribosyl)anthranilate + Diphosphate <=> Anthranilate + 5-Phospho-alpha-D-ribose 1-diphosphate (R01073, EC 2.4.2.18). Catalysed by anthranilate phosphoribosyltransferase: O23A_p0635.
3. N-(5-Phospho-D-ribosyl)anthranilate <=> 1-(2-Carboxyphenylamino)-1-deoxy-D-ribulose 5-phosphate (R03509, EC 5.3.1.24). Catalysed by indole-3-glycerol phosphate synthase / phosphoribosylanthranilate isomerase: O23A_p0634.
4. 1-(2-Carboxyphenylamino)-1-deoxy-D-ribulose 5-phosphate <=> Indoleglycerol phosphate. 1-(2-Carboxyphenylamino)-1-deoxy-D-ribulose 5-phosphate <=> Indoleglycerol phosphate + CO2 + H2O (R03508, EC 4.1.1.48). Catalysed by indole-3-glycerol phosphate synthase / phosphoribosylanthranilate isomerase: O23A_p0634.
5. Indoleglycerol phosphate <=> L-Tryptophan. L-Serine + Indoleglycerol phosphate <=> L-Tryptophan + D-Glyceraldehyde 3-phosphate + H2O (R02722, EC 4.2.1.20). Catalysed by tryptophan synthase alpha chain: O23A_p0632; tryptophan synthase beta chain: O23A_p0633.

[Reaction sequence 27]
1. L-Glutamine <=> Carbamoyl phosphate. 2 ATP + L-Glutamine + HCO3- + H2O <=> 2 ADP + Orthophosphate + L-Glutamate + Carbamoyl phosphate (R00575, EC 6.3.5.5). Catalysed by carbamoyl-phosphate synthase large subunit: O23A_p0872; carbamoyl-phosphate synthase small subunit: O23A_p0871.
2. Carbamoyl phosphate <=> N-Carbamoyl-L-aspartate. Carbamoyl phosphate + L-Aspartate <=> Orthophosphate + N-Carbamoyl-L-aspartate (R01397, EC 2.1.3.2). Catalysed by aspartate carbamoyltransferase catalytic subunit: O23A_p3933; aspartate carbamoyltransferase regulatory subunit: O23A_p3932.
3. N-Carbamoyl-L-aspartate <=> (S)-Dihydroorotate. (S)-Dihydroorotate + H2O <=> N-Carbamoyl-L-aspartate (R01993, EC 3.5.2.3). Catalysed by dihydroorotase: O23A_p0996, O23A_p3267.
4. (S)-Dihydroorotate <=> Orotate. (S)-Dihydroorotate + Quinone <=> Orotate + Hydroquinone (R01868, EC 1.3.5.2). Catalysed by dihydroorotate dehydrogenase: O23A_p1388.
5. Orotate + 5-Phospho-alpha-D-ribose 1-diphosphate <=> Orotidine 5'-phosphate. Orotidine 5'-phosphate + Diphosphate <=> Orotate + 5-Phospho-alpha-D-ribose 1-diphosphate (R01870, EC 2.4.2.10). Catalysed by orotate phosphoribosyltransferase: O23A_p3779.
6. Orotidine 5'-phosphate <=> UMP. Orotidine 5'-phosphate <=> UMP + CO2 (R00965, EC 4.1.1.23). Catalysed by orotidine-5'-phosphate decarboxylase: O23A_p1059.

[Reaction sequence 28]
1. Acetyl-CoA + Oxaloacetate <=> Citrate. Reaction R00351 (O23A_p1648, O23A_p1420), as in step 1 of reaction sequence 4.
2. Citrate <=> cis-Aconitate. Reaction R01325 (O23A_p3205), as in step 2 of reaction sequence 4.
3. cis-Aconitate <=> Isocitrate. Reaction R01900 (O23A_p3205), as in step 2 of reaction sequence 4.
4. Isocitrate <=> Glyoxylate. Isocitrate <=> Succinate + Glyoxylate (R00479, EC 4.1.3.1). Catalysed by isocitrate/methylisocitrate lyase: O23A_p0728.
5. Acetyl-CoA + Glyoxylate <=> (S)-Malate. (S)-Malate + CoA <=> Acetyl-CoA + H2O + Glyoxylate (R00472, EC 2.3.3.9). Catalysed by malate synthase: O23A_p0729.
6. (S)-Malate <=> Oxaloacetate. Reaction R00342 (O23A_p2982), as in step 10 of reaction sequence 4.

[Reaction sequence 29]
1. UDP-glucose <=> UDP-glucuronate. UDP-glucose + H2O + 2 NAD+ <=> UDP-glucuronate + 2 NADH + 2 H+ (R00286, EC 1.1.1.22). Catalysed by UDPglucose 6-dehydrogenase: O23A_p0665, O23A_p2672.
2. UDP-glucuronate <=> UDP-L-Ara4O. UDP-glucuronate + NAD+ <=> UDP-L-Ara4O + CO2 + NADH + H+ (R07658, EC 1.1.1.305). Catalysed by UDP-4-amino-4-deoxy-L-arabinose formyltransferase / UDP-glucuronic acid dehydrogenase (UDP-4-keto-hexauronic acid decarboxylating): O23A_p2676.
3. UDP-L-Ara4O <=> UDP-L-Ara4N. UDP-L-Ara4O + L-Glutamate <=> UDP-L-Ara4N + 2-Oxoglutarate (R07659, EC 2.6.1.87). Catalysed by UDP-4-amino-4-deoxy-L-arabinose-oxoglutarate aminotransferase: O23A_p2674.
4. UDP-L-Ara4N <=> UDP-L-Ara4FN. 10-Formyltetrahydrofolate + UDP-L-Ara4N <=> Tetrahydrofolate + UDP-L-Ara4FN (R07660, EC 2.1.2.13). Catalysed by UDP-4-amino-4-deoxy-L-arabinose formyltransferase / UDP-glucuronic acid dehydrogenase (UDP-4-keto-hexauronic acid decarboxylating): O23A_p2676.
5. UDP-L-Ara4FN <=> Undecaprenyl phosphate alpha-L-Ara4FN. UDP-L-Ara4FN + di-trans,poly-cis-Undecaprenyl phosphate <=> Undecaprenyl phosphate alpha-L-Ara4FN + UDP (R07661, EC 2.4.2.53). Catalysed by undecaprenyl-phosphate 4-deoxy-4-formamido-L-arabinose transferase: O23A_p2675.
6. Undecaprenyl phosphate alpha-L-Ara4FN <=> Undecaprenyl phosphate alpha-L-Ara4N. Undecaprenyl phosphate alpha-L-Ara4FN + H2O <=> Undecaprenyl phosphate alpha-L-Ara4N + Formate (R07662, EC 3.5.1.-). Catalysed by undecaprenyl phosphate-alpha-L-ara4FN deformylase: O23A_p2677.

[Reaction sequence 30]
1. UDP <=> dUDP. Reaction R02018 (O23A_p1339, O23A_p2795, O23A_p1338), as in step 7 of reaction sequence 18.
2. dUDP <=> dUTP. Reaction R02331 (O23A_p1802), as in step 8 of reaction sequence 18.
3. dUTP <=> dUMP. dUTP + H2O <=> dUMP + Diphosphate (R02100, EC 3.6.1.23). Catalysed by dUTP diphosphatase: O23A_p3543.
4. dUMP <=> dTMP. dUMP + 5,10-Methylenetetrahydrofolate <=> Dihydrofolate + dTMP (R02101, EC 2.1.1.45). Catalysed by thymidylate synthase: O23A_p2958, O23A_p2963.
5. dTMP <=> dTDP. ATP + dTMP <=> ADP + dTDP (R02094, EC 2.7.4.9). Catalysed by dTMP kinase: O23A_p1431.
6. dTDP <=> dTTP. ATP + dTDP <=> ADP + dTTP (R02093, EC 2.7.4.6). Catalysed by nucleoside-diphosphate kinase: O23A_p1802.

[Reaction sequence 31]
1. L-Glutamate <=> N-Acetyl-L-glutamate. Acetyl-CoA + L-Glutamate <=> CoA + N-Acetyl-L-glutamate (R00259, EC 2.3.1.1). Catalysed by amino-acid N-acetyltransferase: O23A_p1777.
2. N-Acetyl-L-glutamate <=> N-Acetyl-L-glutamate 5-phosphate. ATP + N-Acetyl-L-glutamate <=> ADP + N-Acetyl-L-glutamate 5-phosphate (R02649, EC 2.7.2.8). Catalysed by acetylglutamate kinase: O23A_p3066.
3. N-Acetyl-L-glutamate 5-phosphate <=> N-Acetyl-L-glutamate 5-semialdehyde. N-Acetyl-L-glutamate 5-semialdehyde + Orthophosphate + NADP+ <=> N-Acetyl-L-glutamate 5-phosphate + NADPH + H+ (R03443, EC 1.2.1.38). Catalysed by N-acetyl-gamma-glutamyl-phosphate reductase: O23A_p3067.
4. N-Acetyl-L-glutamate 5-semialdehyde <=> N-Acetylornithine. N-Acetylornithine + 2-Oxoglutarate <=> N-Acetyl-L-glutamate 5-semialdehyde + L-Glutamate (R02283, EC 2.6.1.11). Catalysed by acetylornithine/N-succinyldiaminopimelate aminotransferase: O23A_p0307.
5. N-Acetylornithine <=> L-Ornithine. N-Acetylornithine + H2O <=> Acetate + L-Ornithine (R00669, EC 3.5.1.16). Catalysed by acetylornithine deacetylase: O23A_p3068.

[Reaction sequence 32]
1. IMP <=> Xanthosine 5'-phosphate. IMP + NAD+ + H2O <=> Xanthosine 5'-phosphate + NADH + H+ (R01130, EC 1.1.1.205). Catalysed by IMP dehydrogenase: O23A_p1159.
2. Xanthosine 5'-phosphate <=> GMP. ATP + Xanthosine 5'-phosphate + Ammonia <=> AMP + Diphosphate + GMP (R01230, EC 6.3.5.2). Catalysed by GMP synthase (glutamine-hydrolysing): O23A_p1160. Alternatively: ATP + Xanthosine 5'-phosphate + L-Glutamine + H2O <=> AMP + Diphosphate + GMP + L-Glutamate (R01231, EC 6.3.5.2). Catalysed by GMP synthase (glutamine-hydrolysing): O23A_p1160.
3. GMP <=> GDP. ATP + GMP <=> ADP + GDP (R00332, EC 2.7.4.8). Catalysed by guanylate kinase: O23A_p3598.
4. GDP <=> GTP. ATP + GDP <=> ADP + GTP (R00330, EC 2.7.4.6). Catalysed by nucleoside-diphosphate kinase: O23A_p1802.

[Reaction sequence 33]
1. UMP <=> UDP. ATP + UMP <=> ADP + UDP (R00158, EC 2.7.4.22). Catalysed by uridylate kinase: O23A_p2442.
2. UDP <=> UTP. ATP + UDP <=> ADP + UTP (R00156, EC 2.7.4.6). Catalysed by nucleoside-diphosphate kinase: O23A_p1802.
3. UTP <=> CTP. ATP + UTP + Ammonia <=> ADP + Orthophosphate + CTP (R00571, EC 6.3.4.2). Catalysed by CTP synthase: O23A_p4475. Alternatively: ATP + UTP + L-Glutamine + H2O <=> ADP + Orthophosphate + CTP + L-Glutamate (R00573, EC 6.3.4.2). Catalysed by CTP synthase: O23A_p4475.
4. CTP <=> CDP. ATP + CDP <=> ADP + CTP (R00570, EC 2.7.4.6). Catalysed by nucleoside-diphosphate kinase: O23A_p1802.

[Reaction sequence 34]
1. Sedoheptulose 7-phosphate <=> D-glycero-beta-D-manno-Heptose 7-phosphate (R05645, EC 5.3.1.28). Catalysed by D-sedoheptulose 7-phosphate isomerase: O23A_p1995.
2. D-glycero-beta-D-manno-Heptose 7-phosphate <=> D-glycero-beta-D-manno-Heptose 1,7-bisphosphate. ATP + D-glycero-beta-D-manno-Heptose 7-phosphate <=> ADP + D-glycero-beta-D-manno-Heptose 1,7-bisphosphate (R05646, EC 2.7.1.167). Catalysed by D-beta-D-heptose 7-phosphate kinase / D-beta-D-heptose 1-phosphate adenosyltransferase: O23A_p3128.
3. D-glycero-beta-D-manno-Heptose 1,7-bisphosphate <=> D-glycero-beta-D-manno-Heptose 1-phosphate. D-glycero-beta-D-manno-Heptose 1,7-bisphosphate + H2O <=> D-glycero-beta-D-manno-Heptose 1-phosphate + Orthophosphate (R05647, EC 3.1.3.82). Catalysed by D-glycero-D-manno-heptose 1,7-bisphosphate phosphatase: O23A_p4000.
4. D-glycero-beta-D-manno-Heptose 1-phosphate <=> ADP-D-glycero-beta-D-manno-heptose. ATP + D-glycero-beta-D-manno-Heptose 1-phosphate <=> Diphosphate + ADP-D-glycero-beta-D-manno-heptose (R05644, EC 2.7.7.70). Catalysed by D-beta-D-heptose 7-phosphate kinase / D-beta-D-heptose 1-phosphate adenosyltransferase: O23A_p3128.
5. ADP-D-glycero-beta-D-manno-heptose <=> ADP-L-glycero-beta-D-manno-heptose (R05176, EC 5.1.3.20). Catalysed by ADP-L-glycero-D-manno-heptose 6-epimerase: O23A_p3770.

[Reaction sequence 35]
1. L-Tyrosine <=> 3-(4-Hydroxyphenyl)pyruvate. L-Tyrosine + 2-Oxoglutarate <=> 3-(4-Hydroxyphenyl)pyruvate + L-Glutamate (R00734, EC 2.6.1.1, 2.6.1.57, 2.6.1.9). Catalysed by aspartate aminotransferase: O23A_p0762; histidinol-phosphate aminotransferase: O23A_p1484; aromatic-amino-acid transaminase: O23A_p3019.
2. 3-(4-Hydroxyphenyl)pyruvate <=> Homogentisate. 3-(4-Hydroxyphenyl)pyruvate + Oxygen <=> Homogentisate + CO2 (R02521, EC 1.13.11.27). Catalysed by 4-hydroxyphenylpyruvate dioxygenase: O23A_p0933.
3. Homogentisate <=> 4-Maleylacetoacetate. Homogentisate + Oxygen <=> 4-Maleylacetoacetate (R02519, EC 1.13.11.5). Catalysed by homogentisate 1,2-dioxygenase: O23A_p0934.
4. 4-Maleylacetoacetate <=> 4-Fumarylacetoacetate (R03181, EC 5.2.1.2). Catalysed by maleylacetoacetate isomerase: O23A_p0936.
5. 4-Fumarylacetoacetate <=> Acetoacetate + Fumarate. Acetoacetate + Fumarate <=> 4-Fumarylacetoacetate + H2O (R01364, EC 3.7.1.2). Catalysed by fumarylacetoacetate (FAA) hydrolase: O23A_p0935.

The pathway described above: Metabolic pathways - Aeromonas salmonicida O23A
KEGG pathway aeo01100
